# Metabolic pathways - Enterococcus durans (part 4 of 4)
KEGG pathway edu01100
Organism: Enterococcus durans (Prokaryotes > Bacteria > Bacilli > Enterococcus)
Genes are placed on KEGG's reference pathway by orthology. The organism may not use every step.
Only part of this genome's gene assignments is listed here.

[Further reactions]
  HCO3- <=> CO2. HCO3- + H+ <=> CO2 + H2O (R10092, EC 4.2.1.1). Catalysed by carbonic anhydrase: LIU_07840.
  Starch <=> Dextrin. Starch <=> Dextrin + Maltose (R02112, EC 3.2.1.133). Catalysed by cyclomaltodextrinase / maltogenic alpha-amylase / neopullulanase: LIU_08405.
  Cyclomaltodextrin <=> Maltodextrin. Cyclomaltodextrin + H2O <=> Maltodextrin (R03122, EC 3.2.1.54). Catalysed by cyclomaltodextrinase / maltogenic alpha-amylase / neopullulanase: LIU_08405.
  Maltodextrin <=> Maltose. Maltodextrin + H2O <=> Maltose (R11262, EC 3.2.1.133). Catalysed by cyclomaltodextrinase / maltogenic alpha-amylase / neopullulanase: LIU_08405.
  Maltose <=> D-Glucose. Maltose + H2O <=> 2 D-Glucose (R00028, EC 3.2.1.20). Catalysed by alpha-glucosidase: LIU_08240.
  Maltose <=> D-Glucose. Maltose + Orthophosphate <=> D-Glucose + beta-D-Glucose 1-phosphate (R01555, EC 2.4.1.8). Catalysed by maltose phosphorylase: LIU_00015.
  Naringenin <=> Naringenin 7-O-beta-D-glucoside. Naringenin 7-O-beta-D-glucoside + H2O <=> Naringenin + beta-D-Glucose (R13081, EC 3.2.1.21). Catalysed by beta-glucosidase: LIU_08025.
  (S)-4-Hydroxymandelonitrile <=> Dhurrin. Dhurrin + H2O <=> (S)-4-Hydroxymandelonitrile + beta-D-Glucose (R10035, EC 3.2.1.21). Catalysed by beta-glucosidase: LIU_08025.
  Propanoate <=> Propanoyl phosphate. ATP + Propanoate <=> ADP + Propanoyl phosphate (R01353, EC 2.7.2.1). Catalysed by acetate kinase: LIU_03620.
  D-Galactosamine 6-phosphate <=> D-Tagatose 6-phosphate. D-Galactosamine 6-phosphate + H2O <=> D-Tagatose 6-phosphate + Ammonia (R08365, EC 3.5.99.-). Catalysed by D-galactosamine 6-phosphate deaminase/isomerase: agaS (LIU_10570).
  D-Tagatose 6-phosphate <=> D-Tagatose 1,6-bisphosphate. D-Tagatose 6-phosphate + ATP <=> D-Tagatose 1,6-bisphosphate + ADP (R03236, EC 2.7.1.11). Catalysed by 6-phosphofructokinase 1: LIU_05945.
  D-Tagatose 1,6-bisphosphate <=> D-Glyceraldehyde 3-phosphate. D-Tagatose 1,6-bisphosphate <=> Glycerone phosphate + D-Glyceraldehyde 3-phosphate (R01069, EC 4.1.2.40). Catalysed by tagatose 1,6-diphosphate aldolase: LIU_03050, LIU_10565.
  D-Tagatose 6-phosphate <=> D-Tagatose 1,6-bisphosphate. CTP + D-Tagatose 6-phosphate <=> CDP + D-Tagatose 1,6-bisphosphate (R03237, EC 2.7.1.11). Catalysed by 6-phosphofructokinase 1: LIU_05945.
  D-Tagatose 6-phosphate <=> D-Tagatose 1,6-bisphosphate. UTP + D-Tagatose 6-phosphate <=> UDP + D-Tagatose 1,6-bisphosphate (R03238, EC 2.7.1.11). Catalysed by 6-phosphofructokinase 1: LIU_05945.
  D-Tagatose 6-phosphate <=> D-Tagatose 1,6-bisphosphate. ITP + D-Tagatose 6-phosphate <=> IDP + D-Tagatose 1,6-bisphosphate (R03239, EC 2.7.1.11). Catalysed by 6-phosphofructokinase 1: LIU_05945.
  myo-Inositol 4-phosphate <=> myo-Inositol. myo-Inositol 4-phosphate + H2O <=> myo-Inositol + Orthophosphate (R01186, EC 3.1.3.25). Catalysed by myo-inositol-1(or 4)-monophosphatase: LIU_07085.
  Glycerone <=> Glycerone phosphate. Phosphoenolpyruvate + Glycerone <=> Pyruvate + Glycerone phosphate (R01012, EC 2.7.1.121). Catalysed by phosphoenolpyruvate---glycerone phosphotransferase subunit DhaK: LIU_00065; phosphoenolpyruvate---glycerone phosphotransferase subunit DhaL: LIU_00060.
  3,4-Dihydroxymandelaldehyde <=> 3,4-Dihydroxyphenylethyleneglycol. 3,4-Dihydroxyphenylethyleneglycol + NAD+ <=> 3,4-Dihydroxymandelaldehyde + NADH + H+ (R04880, EC 1.1.1.1). Catalysed by acetaldehyde dehydrogenase / alcohol dehydrogenase: LIU_00250.
  N-Methylhydantoin <=> N-Carbamoylsarcosine. ATP + N-Methylhydantoin + 2 H2O <=> ADP + Orthophosphate + N-Carbamoylsarcosine (R03187, EC 3.5.2.14). Catalysed by N-methylhydantoinase A: LIU_00120.
  3'-Phosphoadenylyl sulfate <=> Adenylyl sulfate. 3'-Phosphoadenylyl sulfate + H2O <=> Adenylyl sulfate + Orthophosphate (R00508, EC 3.1.3.7). Catalysed by bifunctional oligoribonuclease and PAP phosphatase NrnA: LIU_12125.
  Galactitol <=> Galactitol 1-phosphate. Galactitol + Protein N(pi)-phospho-L-histidine <=> Galactitol 1-phosphate + Protein histidine (R05570, EC 2.7.1.200). Catalysed by galactitol PTS system EIIA component: LIU_13705; galactitol PTS system EIIB component: LIU_13700; galactitol PTS system EIIC component: LIU_13695.
  Lactose <=> Lactose 6'-phosphate. Protein N(pi)-phospho-L-histidine + Lactose <=> Protein histidine + Lactose 6'-phosphate (R04393, EC 2.7.1.207). Catalysed by lactose PTS system EIIA component: LIU_03055; lactose PTS system EIICB component: LIU_03060.
  Lactose 6'-phosphate <=> D-Galactose 6-phosphate. Lactose 6'-phosphate + H2O <=> beta-D-Glucose + D-Galactose 6-phosphate (R03256, EC 3.2.1.85). Catalysed by 6-phospho-beta-galactosidase: LIU_03065.
  D-Galactose 6-phosphate <=> D-Tagatose 6-phosphate (R03240, EC 5.3.1.26). Catalysed by galactose-6-phosphate isomerase: LIU_03040.
  Raffinose <=> Sucrose. Raffinose + H2O <=> D-Galactose + Sucrose (R01103, EC 3.2.1.22). Catalysed by alpha-galactosidase: LIU_09235.
  Melibiose <=> D-Glucose. Melibiose + H2O <=> D-Galactose + D-Glucose (R01101, EC 3.2.1.22). Catalysed by alpha-galactosidase: LIU_09235.
  D-Gal alpha 1->6D-Gal alpha 1->6D-Glucose <=> D-Galactose. D-Gal alpha 1->6D-Gal alpha 1->6D-Glucose + H2O <=> D-Galactose + Melibiose (R05549, EC 3.2.1.22). Catalysed by alpha-galactosidase: LIU_09235.
  Raffinose <=> Stachyose. Stachyose + H2O <=> Raffinose + D-Galactose (R03634, EC 3.2.1.22). Catalysed by alpha-galactosidase: LIU_09235.
  sn-Glycerol 3-phosphate <=> Glycerone phosphate. sn-Glycerol 3-phosphate + NAD+ <=> Glycerone phosphate + NADH + H+ (R00842, EC 1.1.1.94). Catalysed by glycerol-3-phosphate dehydrogenase (NAD(P)+): LIU_10865, LIU_12200.
  sn-Glycerol 3-phosphate <=> Glycerone phosphate. sn-Glycerol 3-phosphate + NADP+ <=> Glycerone phosphate + NADPH + H+ (R00844, EC 1.1.1.94). Catalysed by glycerol-3-phosphate dehydrogenase (NAD(P)+): LIU_10865, LIU_12200.
  sn-Glycerol 3-phosphate <=> Glycerone phosphate. sn-Glycerol 3-phosphate + Oxygen <=> Glycerone phosphate + Hydrogen peroxide (R00846, EC 1.1.3.21). Catalysed by alpha-glycerophosphate oxidase: LIU_02855.
  sn-Glycerol 3-phosphate <=> Glycerol. ATP + Glycerol <=> ADP + sn-Glycerol 3-phosphate (R00847, EC 2.7.1.30). Catalysed by glycerol kinase: glpK (LIU_02850).
  sn-Glycerol 3-phosphate <=> 1-Acyl-sn-glycerol 3-phosphate. Acyl phosphate + sn-Glycerol 3-phosphate <=> 1-Acyl-sn-glycerol 3-phosphate + Orthophosphate (R12241, EC 2.3.1.275). Catalysed by acyl phosphate:glycerol-3-phosphate acyltransferase: LIU_06605.
  1,2-Diacyl-sn-glycerol <=> Phosphatidate. ATP + 1,2-Diacyl-sn-glycerol <=> ADP + Phosphatidate (R02240, EC 2.7.1.107). Catalysed by diacylglycerol kinase (ATP): LIU_09370.
  1,2-Diacyl-sn-glycerol <=> 3-D-Glucosyl-1,2-diacylglycerol. UDP-glucose + 1,2-Diacyl-sn-glycerol <=> UDP + 3-D-Glucosyl-1,2-diacylglycerol (R02689, EC 2.4.1.336). Catalysed by 1,2-diacylglycerol 3-beta-glucosyltransferase: LIU_02685.
  Diglucosyldiacylglycerol <=> Glycerophosphoglycoglycerolipid. Phosphatidylglycerol + Diglucosyldiacylglycerol <=> 1,2-Diacyl-sn-glycerol + Glycerophosphoglycoglycerolipid (R05081, EC 2.7.8.20). Catalysed by lipoteichoic acid synthase: LIU_10095.
  1,2-Diacyl-sn-glycerol <=> 1,2-Diacyl-3-alpha-D-glucosyl-sn-glycerol. UDP-glucose + 1,2-Diacyl-sn-glycerol <=> UDP + 1,2-Diacyl-3-alpha-D-glucosyl-sn-glycerol (R10850, EC 2.4.1.337). Catalysed by 1,2-diacylglycerol 3-alpha-glucosyltransferase: LIU_05720.
  1,2-Diacyl-3-alpha-D-glucosyl-sn-glycerol <=> alpha-Kojibiosyldiacylglycerol. UDP-glucose + 1,2-Diacyl-3-alpha-D-glucosyl-sn-glycerol <=> UDP + alpha-Kojibiosyldiacylglycerol (R05164, EC 2.4.1.208). Catalysed by 1,2-diacylglycerol-3-alpha-glucose alpha-1,2-glucosyltransferase: LIU_05715.
  alpha-Kojibiosyldiacylglycerol <=> Glycerophosphoglycoglycerolipid. Phosphatidylglycerol + alpha-Kojibiosyldiacylglycerol <=> 1,2-Diacyl-sn-glycerol + Glycerophosphoglycoglycerolipid (R10849, EC 2.7.8.20). Catalysed by lipoteichoic acid synthase: LIU_10095.
  N-Acetyl-D-glucosamine 6-phosphate <=> D-Glucosamine 6-phosphate. N-Acetyl-D-glucosamine 6-phosphate + H2O <=> D-Glucosamine 6-phosphate + Acetate (R02059, EC 3.5.1.25). Catalysed by N-acetylglucosamine-6-phosphate deacetylase: LIU_06840.
  N-Acetyl-D-glucosamine 6-phosphate <=> N-Acetyl-D-mannosamine 6-phosphate (R02087, EC 5.1.3.9). Catalysed by N-acylglucosamine-6-phosphate 2-epimerase: LIU_04445, LIU_11635.
  N-Acetyl-D-glucosamine 6-phosphate <=> N-Acetylmuramic acid 6-phosphate. (R)-Lactate + N-Acetyl-D-glucosamine 6-phosphate <=> N-Acetylmuramic acid 6-phosphate + H2O (R08555, EC 4.2.1.126). Catalysed by N-acetylmuramic acid 6-phosphate etherase: murQ (LIU_04710).
  Taurocholate <=> Cholic acid. Taurocholate + H2O <=> Cholic acid + Taurine (R02797, EC 3.5.1.24). Catalysed by choloylglycine hydrolase: LIU_08430.
  Glycocholate <=> Cholic acid. Glycocholate + H2O <=> Cholic acid + Glycine (R05835, EC 3.5.1.24). Catalysed by choloylglycine hydrolase: LIU_08430.
  Lactosylceramide <=> Globotriaosylceramide. H2O + Globotriaosylceramide <=> D-Galactose + Lactosylceramide (R05961, EC 3.2.1.22). Catalysed by alpha-galactosidase: LIU_09235.
  Pectate <=> 4-(4-Deoxy-alpha-D-gluc-4-enuronosyl)-D-galacturonate. Pectate <=> 4-(4-Deoxy-alpha-D-gluc-4-enuronosyl)-D-galacturonate + Pectate (R02361, EC 4.2.2.9). Catalysed by pectate disaccharide-lyase: LIU_03960.
  5-Dehydro-4-deoxy-D-glucuronate <=> (4S)-4,6-Dihydroxy-2,5-dioxohexanoate (R04383, EC 5.3.1.17). Catalysed by 4-deoxy-L-threo-5-hexosulose-uronate ketol-isomerase: LIU_00205.
  CDP-diacylglycerol <=> Phosphatidylglycerophosphate. CDP-diacylglycerol + sn-Glycerol 3-phosphate <=> CMP + Phosphatidylglycerophosphate (R01801, EC 2.7.8.5). Catalysed by CDP-diacylglycerol---glycerol-3-phosphate 3-phosphatidyltransferase: LIU_02090.
  Phosphatidylglycerophosphate <=> Phosphatidylglycerol. Phosphatidylglycerophosphate + H2O <=> Phosphatidylglycerol + Orthophosphate (R02029, EC 3.1.3.27). Catalysed by phosphatidylglycerophosphatase: LIU_05815.
  CDP-diacylglycerol + Phosphatidylglycerol <=> Cardiolipin. Phosphatidylglycerol + CDP-diacylglycerol <=> Cardiolipin + CMP (R02030, EC 2.7.8.41). Catalysed by cardiolipin synthase (CMP-forming): LIU_02875.
  Cardiolipin <=> Phosphatidylglycerol. 2 Phosphatidylglycerol <=> Cardiolipin + Glycerol (R07390, EC 2.7.8.-). Catalysed by cardiolipin synthase A/B: LIU_06150, LIU_10925.
  D-Glucose 6-phosphate <=> D-Glucose. ATP + D-Glucose <=> ADP + D-Glucose 6-phosphate (R00299, EC 2.7.1.2). Catalysed by glucokinase: LIU_09930.
  D-Glucose 6-phosphate <=> D-Fructose 6-phosphate (R00771, EC 5.3.1.9). Catalysed by glucose-6-phosphate isomerase: pgi.
  D-Ornithine <=> 5-Amino-2-oxopentanoic acid. D-Ornithine + 2-Oxo acid <=> 5-Amino-2-oxopentanoic acid + D-Amino acid (R02459, EC 2.6.1.21). Catalysed by D-alanine transaminase: LIU_07270.
  Glutathione disulfide <=> Glutathione. Hydrogen peroxide + 2 Glutathione <=> Glutathione disulfide + 2 H2O (R00274, EC 1.11.1.9). Catalysed by glutathione peroxidase: LIU_13065.
  4-Hydroxy-2-oxoglutarate <=> Glyoxylate. 4-Hydroxy-2-oxoglutarate <=> Pyruvate + Glyoxylate (R00470, EC 4.1.3.42). Catalysed by 2-dehydro-3-deoxyphosphogluconate aldolase / (4S)-4-hydroxy-2-oxoglutarate aldolase: LIU_00215, LIU_02705, LIU_13710.
  L-Asparagine <=> L-Aspartate. L-Asparagine + H2O <=> L-Aspartate + Ammonia (R00485, EC 3.5.1.1). Catalysed by L-asparaginase: LIU_11925.
  L-Asparagine <=> L-Aspartate. ATP + L-Aspartate + L-Glutamine + H2O <=> AMP + Diphosphate + L-Asparagine + L-Glutamate (R00578, EC 6.3.5.4). Catalysed by asparagine synthase (glutamine-hydrolysing): LIU_09985.
  ITP <=> IDP. ATP + IDP <=> ADP + ITP (R00722, EC 2.7.4.6). Catalysed by nucleoside-diphosphate kinase: LIU_04620.
  Ethanol <=> Acetaldehyde. Ethanol + NAD+ <=> Acetaldehyde + NADH + H+ (R00754, EC 1.1.1.1). Catalysed by acetaldehyde dehydrogenase / alcohol dehydrogenase: LIU_00250.
  D-Ribose <=> D-Ribose 5-phosphate. ATP + D-Ribose <=> ADP + D-Ribose 5-phosphate (R01051, EC 2.7.1.15). Catalysed by ribokinase: LIU_04040.
  ADP-ribose <=> D-Ribose 5-phosphate. ADP-ribose + H2O <=> AMP + D-Ribose 5-phosphate (R01054, EC 3.6.1.13, 3.6.1.-). Catalysed by ADP-ribose diphosphatase: LIU_03940.
  Butanal <=> Butanoyl-CoA. Butanal + CoA + NAD+ <=> Butanoyl-CoA + NADH + H+ (R01172, EC 1.2.1.10). Catalysed by acetaldehyde dehydrogenase / alcohol dehydrogenase: LIU_00250.
  L-Asparagine <=> 2-Oxosuccinamate. L-Asparagine + 2-Oxo acid <=> 2-Oxosuccinamate + L-Amino acid (R01346, EC 2.6.1.14). Catalysed by asparagine---oxo-acid transaminase: LIU_10430.
  Acyl-[acyl-carrier protein] <=> trans-2,3-Dehydroacyl-[acyl-carrier protein]. Acyl-[acyl-carrier protein] + NADP+ <=> trans-2,3-Dehydroacyl-[acyl-carrier protein] + NADPH + H+ (R01404, EC 1.3.1.10). Catalysed by enoyl-[acyl-carrier protein] reductase I: LIU_07465.
  1,4-beta-D-Xylan <=> D-Xylose. D-Xylose + 1,4-beta-D-Xylan <=> 1,4-beta-D-Xylan + H2O (R01433, EC 3.2.1.37). Catalysed by xylan 1,4-beta-xylosidase: LIU_03500.
  Cob(I)alamin <=> Cobamide coenzyme. ATP + Cob(I)alamin <=> Triphosphate + Cobamide coenzyme (R01492, EC 2.5.1.17). Catalysed by cob(I)alamin adenosyltransferase: LIU_14065.
  (R)-S-Lactoylglutathione <=> (R)-Lactate. (R)-S-Lactoylglutathione + H2O <=> Glutathione + (R)-Lactate (R01736, EC 3.1.2.6). Catalysed by hydroxyacylglutathione hydrolase: LIU_07225.
  Nicotinamide-beta-riboside <=> Nicotinamide. Nicotinamide-beta-riboside + Orthophosphate <=> Nicotinamide + alpha-D-Ribose 1-phosphate (R02294, EC 2.4.2.1). Catalysed by purine-nucleoside phosphorylase: LIU_01105; purine-nucleoside phosphorylase: LIU_01100.
  Nicotinamide D-ribonucleotide <=> NAD+. ATP + Nicotinamide D-ribonucleotide <=> Diphosphate + NAD+ (R00137, EC 2.7.7.18). Catalysed by nicotinate-nucleotide adenylyltransferase: nadD.
  Deoxycytidine <=> Deoxyuridine. Deoxycytidine + H2O <=> Deoxyuridine + Ammonia (R02485, EC 3.5.4.5). Catalysed by cytidine deaminase: LIU_01135.
  Deoxyuridine <=> Uracil. Deoxyuridine + Orthophosphate <=> Uracil + 2-Deoxy-D-ribose 1-phosphate (R02484, EC 2.4.2.1). Catalysed by purine-nucleoside phosphorylase: LIU_01105; purine-nucleoside phosphorylase: LIU_01100.
  (R)-S-Lactoylglutathione <=> Methylglyoxal. (R)-S-Lactoylglutathione <=> Glutathione + Methylglyoxal (R02530, EC 4.4.1.5). Catalysed by lactoylglutathione lyase: LIU_06255, LIU_11255.
  beta-D-Fructose 6-phosphate <=> alpha-D-Glucose 6-phosphate. alpha-D-Glucose 6-phosphate <=> beta-D-Fructose 6-phosphate (R02740, EC 5.3.1.9). Catalysed by glucose-6-phosphate isomerase: pgi.
  2-Deoxy-D-ribose 1-phosphate <=> 2-Deoxy-D-ribose 5-phosphate (R02749, EC 5.4.2.7). Catalysed by phosphopentomutase: LIU_01110.
  2-Deoxy-D-ribose 5-phosphate <=> D-Glyceraldehyde 3-phosphate. 2-Deoxy-D-ribose 5-phosphate <=> D-Glyceraldehyde 3-phosphate + Acetaldehyde (R01066, EC 4.1.2.4). Catalysed by deoxyribose-phosphate aldolase: LIU_01140.
  2-Deoxy-D-ribose 5-phosphate <=> Deoxyribose. 2-Deoxy-D-ribose 5-phosphate + ADP <=> Deoxyribose + ATP (R02750, EC 2.7.1.15). Catalysed by ribokinase: LIU_04040.
  3-Oxoacyl-[acyl-carrier protein] <=> (3R)-3-Hydroxyacyl-[acyl-carrier protein]. (3R)-3-Hydroxyacyl-[acyl-carrier protein] + NADP+ <=> 3-Oxoacyl-[acyl-carrier protein] + NADPH + H+ (R02767, EC 1.1.1.100). Catalysed by 3-oxoacyl-[acyl-carrier protein] reductase: LIU_00700.
  (3R)-3-Hydroxyacyl-[acyl-carrier protein] <=> trans-2,3-Dehydroacyl-[acyl-carrier protein]. (3R)-3-Hydroxyacyl-[acyl-carrier protein] <=> trans-2,3-Dehydroacyl-[acyl-carrier protein] + H2O (R10208, EC 4.2.1.59). Catalysed by 3-hydroxyacyl-[acyl-carrier-protein] dehydratase: LIU_05775, LIU_07470.
  UDP-N-acetylmuramoyl-L-alanine <=> UDP-N-acetylmuramoyl-L-alanyl-D-glutamate. ATP + UDP-N-acetylmuramoyl-L-alanine + D-Glutamate <=> ADP + Orthophosphate + UDP-N-acetylmuramoyl-L-alanyl-D-glutamate (R02783, EC 6.3.2.9). Catalysed by UDP-N-acetylmuramoylalanine--D-glutamate ligase: murD (LIU_05225).
  UDP-N-acetylmuramoyl-L-alanyl-gamma-D-glutamyl-L-lysine <=> UDPMurNAc(oyl-L-Ala-D-gamma-Glu-L-Lys-D-Ala-D-Ala). ATP + UDP-N-acetylmuramoyl-L-alanyl-gamma-D-glutamyl-L-lysine + D-Alanyl-D-alanine <=> ADP + Orthophosphate + UDPMurNAc(oyl-L-Ala-D-gamma-Glu-L-Lys-D-Ala-D-Ala) (R04573, EC 6.3.2.10). Catalysed by UDP-N-acetylmuramoyl-tripeptide--D-alanyl-D-alanine ligase: LIU_00350.
  UDPMurNAc(oyl-L-Ala-D-gamma-Glu-L-Lys-D-Ala-D-Ala) <=> MurAc(oyl-L-Ala-D-gamma-Glu-L-Lys-D-Ala-D-Ala)-diphospho-undecaprenol. UDPMurNAc(oyl-L-Ala-D-gamma-Glu-L-Lys-D-Ala-D-Ala) + di-trans,poly-cis-Undecaprenyl phosphate <=> UMP + MurAc(oyl-L-Ala-D-gamma-Glu-L-Lys-D-Ala-D-Ala)-diphospho-undecaprenol (R05629, EC 2.7.8.13). Catalysed by phospho-N-acetylmuramoyl-pentapeptide-transferase: LIU_05220.
  MurAc(oyl-L-Ala-D-gamma-Glu-L-Lys-D-Ala-D-Ala)-diphospho-undecaprenol <=> Undecaprenyl-diphospho-N-acetylmuramoyl-(N-acetylglucosamine)-L-alanyl-gamma-D-glutamyl-L-lysyl-D-alanyl-D-alanine. MurAc(oyl-L-Ala-D-gamma-Glu-L-Lys-D-Ala-D-Ala)-diphospho-undecaprenol + UDP-N-acetyl-alpha-D-glucosamine <=> Undecaprenyl-diphospho-N-acetylmuramoyl-(N-acetylglucosamine)-L-alanyl-gamma-D-glutamyl-L-lysyl-D-alanyl-D-alanine + UDP (R05662, EC 2.4.1.227). Catalysed by UDP-N-acetylglucosamine--N-acetylmuramyl-(pentapeptide) pyrophosphoryl-undecaprenol N-acetylglucosamine transferase: LIU_05230.
  Undecaprenyl-diphospho-N-acetylmuramoyl-(N-acetylglucosamine)-L-alanyl-gamma-D-glutamyl-L-lysyl-D-alanyl-D-alanine <=> Undecaprenyl-diphospho-N-acetylmuramoyl-(N-acetylglucosamine)-L-alanyl-D-isoglutaminyl-L-lysyl-D-alanyl-D-alanine. ATP + Undecaprenyl-diphospho-N-acetylmuramoyl-(N-acetylglucosamine)-L-alanyl-gamma-D-glutamyl-L-lysyl-D-alanyl-D-alanine + Ammonia <=> ADP + Orthophosphate + Undecaprenyl-diphospho-N-acetylmuramoyl-(N-acetylglucosamine)-L-alanyl-D-isoglutaminyl-L-lysyl-D-alanyl-D-alanine (R05030, EC 6.3.5.13). Catalysed by lipid II isoglutaminyl synthase (glutamine-hydrolysing): LIU_04115; lipid II isoglutaminyl synthase (glutamine-hydrolysing): LIU_04120.
  Pantetheine <=> Pantetheine 4'-phosphate. ATP + Pantetheine <=> ADP + Pantetheine 4'-phosphate (R02971, EC 2.7.1.33). Catalysed by type I pantothenate kinase: LIU_01160.
  3-Mercaptolactate <=> Mercaptopyruvate. 3-Mercaptolactate + NAD+ <=> Mercaptopyruvate + NADH + H+ (R03104, EC 1.1.1.27). Catalysed by L-lactate dehydrogenase: LIU_02295, ldh.
  UDP-N-acetylmuramoyl-L-alanine <=> UDP-N-acetylmuramate. ATP + UDP-N-acetylmuramate + L-Alanine <=> ADP + Orthophosphate + UDP-N-acetylmuramoyl-L-alanine (R03193, EC 6.3.2.8). Catalysed by UDP-N-acetylmuramate--alanine ligase: LIU_09100.
  2-Carboxy-2,5-dihydro-5-oxofuran-2-acetate <=> 2-Oxo-2,3-dihydrofuran-5-acetate. 2-Carboxy-2,5-dihydro-5-oxofuran-2-acetate <=> 2-Oxo-2,3-dihydrofuran-5-acetate + CO2 (R03470, EC 4.1.1.44). Catalysed by 4-carboxymuconolactone decarboxylase: LIU_08515, LIU_10020.
  2',3'-Cyclic AMP <=> 3'-AMP. 2',3'-Cyclic AMP + H2O <=> 3'-AMP (R03537, EC 3.1.4.16). Catalysed by 2',3'-cyclic-nucleotide 2'-phosphodiesterase / 3'-nucleotidase: LIU_04320; 2',3'-cyclic-nucleotide 2'-phosphodiesterase: LIU_00645.
  3'-AMP <=> Adenosine. 3'-AMP + H2O <=> Adenosine + Orthophosphate (R01562, EC 3.1.3.6). Catalysed by 2',3'-cyclic-nucleotide 2'-phosphodiesterase / 3'-nucleotidase: LIU_04320.
  2',3'-Cyclic UMP <=> 3'-UMP. 2',3'-Cyclic UMP + H2O <=> 3'-UMP (R03538, EC 3.1.4.16). Catalysed by 2',3'-cyclic-nucleotide 2'-phosphodiesterase / 3'-nucleotidase: LIU_04320; 2',3'-cyclic-nucleotide 2'-phosphodiesterase: LIU_00645.
  3'-UMP <=> Uridine. 3'-UMP + H2O <=> Uridine + Orthophosphate (R01877, EC 3.1.3.6). Catalysed by 2',3'-cyclic-nucleotide 2'-phosphodiesterase / 3'-nucleotidase: LIU_04320.
  Carbamate <=> Carbamoyl phosphate. ATP + Carbamate <=> ADP + Carbamoyl phosphate (R01395, EC 2.7.2.2, 6.3.5.5). Catalysed by carbamate kinase: LIU_09825; carbamoyl-phosphate synthase large subunit: LIU_07810; carbamoyl-phosphate synthase small subunit: LIU_07805.
  L-Selenocysteine <=> L-Alanine + Hydrogen selenide. L-Selenocysteine + Reduced acceptor <=> Hydrogen selenide + L-Alanine + Acceptor (R03599, EC 4.4.1.16). Catalysed by cysteine desulfurase / selenocysteine lyase: LIU_04275.
  Selenophosphoric acid <=> L-Selenocysteinyl-tRNA(Sec). L-Seryl-tRNA(Sec) + Selenophosphoric acid <=> L-Selenocysteinyl-tRNA(Sec) + Orthophosphate (R08219, EC 2.9.1.1). Catalysed by L-seryl-tRNA(Ser) seleniumtransferase: LIU_04525.
  Glutaminyl-tRNA <=> L-Glutamyl-tRNA(Gln). Glutaminyl-tRNA + L-Glutamate + Orthophosphate + ADP <=> L-Glutamyl-tRNA(Gln) + L-Glutamine + ATP + H2O (R03905, EC 6.3.5.7). Catalysed by aspartyl-tRNA(Asn)/glutamyl-tRNA(Gln) amidotransferase subunit A: gatA (LIU_09380); aspartyl-tRNA(Asn)/glutamyl-tRNA(Gln) amidotransferase subunit B: LIU_09375; aspartyl-tRNA(Asn)/glutamyl-tRNA(Gln) amidotransferase subunit C: LIU_09385.
  L-Glutamyl-tRNA(Gln) <=> L-Glutamate. ATP + L-Glutamate + tRNA(Gln) <=> AMP + Diphosphate + L-Glutamyl-tRNA(Gln) (R03651, EC 6.1.1.24). Catalysed by nondiscriminating glutamyl-tRNA synthetase: LIU_02015.
  2',3'-Cyclic CMP <=> 3'-CMP. 2',3'-Cyclic CMP + H2O <=> 3'-CMP (R03929, EC 3.1.4.16). Catalysed by 2',3'-cyclic-nucleotide 2'-phosphodiesterase / 3'-nucleotidase: LIU_04320; 2',3'-cyclic-nucleotide 2'-phosphodiesterase: LIU_00645.
  3'-CMP <=> Cytidine. 3'-CMP + H2O <=> Cytidine + Orthophosphate (R02370, EC 3.1.3.6). Catalysed by 2',3'-cyclic-nucleotide 2'-phosphodiesterase / 3'-nucleotidase: LIU_04320.
  alpha-D-Galactosyl-(1->4)-beta-D-galactosyl-(1->4)-beta-D-glucosyl-(1<->1)-ceramide <=> Lactosylceramide. alpha-D-Galactosyl-(1->4)-beta-D-galactosyl-(1->4)-beta-D-glucosyl-(1<->1)-ceramide + H2O <=> D-Galactose + Lactosylceramide (R03618, EC 3.2.1.22). Catalysed by alpha-galactosidase: LIU_09235.
  L-Selenocystathionine <=> Selenohomocysteine. L-Selenocystathionine + H2O <=> Selenohomocysteine + Ammonia + Pyruvate (R04941, EC 4.4.1.13). Catalysed by cysteine-S-conjugate beta-lyase: LIU_13055; cysteine-S-conjugate beta-lyase: LIU_04205, LIU_12020.
  L-Selenomethionine <=> Selenomethionyl-tRNA(Met). ATP + L-Selenomethionine + tRNA(Met) <=> AMP + Diphosphate + Selenomethionyl-tRNA(Met) (R04773, EC 6.1.1.10). Catalysed by methionyl-tRNA synthetase: LIU_12340.
  2',3'-Cyclic GMP <=> Guanosine 3'-phosphate. 2',3'-Cyclic GMP + H2O <=> Guanosine 3'-phosphate (R05135, EC 3.1.4.16). Catalysed by 2',3'-cyclic-nucleotide 2'-phosphodiesterase / 3'-nucleotidase: LIU_04320; 2',3'-cyclic-nucleotide 2'-phosphodiesterase: LIU_00645.
  Guanosine 3'-phosphate <=> Guanosine. Guanosine 3'-phosphate + H2O <=> Guanosine + Orthophosphate (R02148, EC 3.1.3.6). Catalysed by 2',3'-cyclic-nucleotide 2'-phosphodiesterase / 3'-nucleotidase: LIU_04320.
  trans-3-Chloroallyl aldehyde <=> trans-3-Chloro-2-propene-1-ol. trans-3-Chloro-2-propene-1-ol + NAD+ <=> trans-3-Chloroallyl aldehyde + NADH + H+ (R05233, EC 1.1.1.1). Catalysed by acetaldehyde dehydrogenase / alcohol dehydrogenase: LIU_00250.
  cis-3-Chloroallyl aldehyde <=> cis-3-Chloro-2-propene-1-ol. cis-3-Chloro-2-propene-1-ol + NAD+ <=> cis-3-Chloroallyl aldehyde + NADH + H+ (R05234, EC 1.1.1.1). Catalysed by acetaldehyde dehydrogenase / alcohol dehydrogenase: LIU_00250.
  Chloroacetic acid <=> Glycolate. Chloroacetic acid + H2O <=> Glycolate + Hydrochloric acid (R05287, EC 3.8.1.2). Catalysed by 2-haloacid dehalogenase: LIU_00405.
  4-Chlorocatechol <=> 5-Chloro-2-hydroxymuconic semialdehyde. 4-Chlorocatechol + Oxygen <=> 5-Chloro-2-hydroxymuconic semialdehyde (R05406, EC 1.13.11.2). Catalysed by catechol 2,3-dioxygenase: LIU_04025.
  D-Sorbitol <=> Sorbitol 6-phosphate. Protein N(pi)-phospho-L-histidine + D-Sorbitol <=> Protein histidine + Sorbitol 6-phosphate (R05820, EC 2.7.1.198). Catalysed by glucitol/sorbitol PTS system EIIA component: LIU_03995.
  (R)-Lipoate <=> Lipoyl-AMP. ATP + (R)-Lipoate <=> Diphosphate + Lipoyl-AMP (R07770, EC 6.3.1.20). Catalysed by lipoate---protein ligase: LIU_06540.
  Linamarin <=> Acetone cyanohydrin. Linamarin + H2O <=> Acetone cyanohydrin + beta-D-Glucose (R10040, EC 3.2.1.21). Catalysed by beta-glucosidase: LIU_08025.
  (S)-2-Aminobutanoate <=> 2-Oxobutanoate. (S)-2-Aminobutanoate + 2-Oxoglutarate <=> 2-Oxobutanoate + L-Glutamate (R10991, EC 2.6.1.42). Catalysed by branched-chain amino acid aminotransferase: LIU_07460.
  (R)-Lipoate <=> Enzyme N6-(lipoyl)lysine. ATP + (R)-Lipoate + [Lipoyl-carrier protein]-L-lysine <=> Protein N6-(lipoyl)lysine + AMP + Diphosphate (R11143, EC 6.3.1.20). Catalysed by lipoate---protein ligase: LIU_06540.
  Acyl-[acyl-carrier protein] <=> Acyl phosphate. Acyl-[acyl-carrier protein] + Orthophosphate <=> Acyl phosphate + Acyl-carrier protein (R12240, EC 2.3.1.274). Catalysed by phosphate acyltransferase: LIU_00840.
  (R)-Lipoate <=> Lipoylprotein. ATP + (R)-Lipoate + Glycine cleavage system H <=> Lipoylprotein + AMP + Diphosphate (R12433, EC 6.3.1.20). Catalysed by lipoate---protein ligase: LIU_06540.
  Dihydrolipoate <=> Dihydrolipoyl-AMP. ATP + Dihydrolipoate <=> Dihydrolipoyl-AMP + Diphosphate (R12434). Catalysed by lipoate---protein ligase: LIU_06540.
  Daidzin <=> Daidzein. Daidzin + H2O <=> Daidzein + beta-D-Glucose (R13051, EC 3.2.1.21). Catalysed by beta-glucosidase: LIU_08025.
  Acyl-[acyl-carrier protein] + Malonyl-[acyl-carrier protein] <=> 3-Oxoacyl-[acyl-carrier protein] + CO2 + Acyl-carrier protein (R02768, EC 2.3.1.179). Catalysed by 3-oxoacyl-[acyl-carrier-protein] synthase II: LIU_05765.

[Other genes on the map]
  LIU_05890: cell division protein FtsI [K00687]
  LIU_11310: V/A-type H+/Na+-transporting ATPase subunit G/H [K02107]
  LIU_11080: F-type H+-transporting ATPase subunit a [K02108]
  LIU_11070: F-type H+-transporting ATPase subunit b [K02109]
  LIU_11075: F-type H+-transporting ATPase subunit c [K02110]
  LIU_11060: F-type H+/Na+-transporting ATPase subunit alpha [K02111; EC 7.1.2.2, 7.2.2.1]
  LIU_11050: F-type H+/Na+-transporting ATPase subunit beta [K02112; EC 7.1.2.2, 7.2.2.1]
  LIU_11065: F-type H+-transporting ATPase subunit delta [K02113]
  LIU_11045: F-type H+-transporting ATPase subunit epsilon [K02114]
  LIU_11055: F-type H+-transporting ATPase subunit gamma [K02115]
  LIU_11280: V/A-type H+/Na+-transporting ATPase subunit A [K02117; EC 7.1.2.2, 7.2.2.1]
  LIU_11275: V/A-type H+/Na+-transporting ATPase subunit B [K02118]
  LIU_11290: V/A-type H+/Na+-transporting ATPase subunit C [K02119]
  LIU_11270: V/A-type H+/Na+-transporting ATPase subunit D [K02120]
  LIU_11295: V/A-type H+/Na+-transporting ATPase subunit E [K02121]
  LIU_11285: V/A-type H+/Na+-transporting ATPase subunit F [K02122]
  LIU_11305: V/A-type H+/Na+-transporting ATPase subunit I [K02123]
  LIU_11300: V/A-type H+/Na+-transporting ATPase subunit K [K02124]
  LIU_12735: glucosamine-6-phosphate deaminase [K02564; EC 3.5.99.6]
  LIU_10815: transglycosylase [K03693]
  LIU_07620: penicillin-binding protein [K05366; EC 2.4.99.28, 3.4.16.4]
  LIU_10455: D-alanyl-D-alanine carboxypeptidase [K07258; EC 3.4.16.4]
  LIU_06945: peptidase M15 [K07260; EC 3.4.17.14]
  LIU_03440: penicillin-binding protein [K12555; EC 2.4.99.28, 3.4.16.4]
  LIU_05215: cell division protein FtsI [K12556]
  LIU_00045: tyrosine decarboxylase [K22330; EC 4.1.1.25]

[Modules complete in this genome]
  Cysteine biosynthesis, serine => cysteine (M00021)
  Tryptophan biosynthesis, chorismate => tryptophan (M00023)
  C10-C20 isoprenoid biosynthesis, bacteria (M00364)
  De novo purine biosynthesis, PRPP + glutamine => IMP (M00048)
  Adenine ribonucleotide biosynthesis, IMP => ADP,ATP (M00049)
  Pyrimidine ribonucleotide biosynthesis, UMP => UDP/UTP,CDP/CTP (M00052)
  C1-unit interconversion, prokaryotes (M00140)
  Glycolysis, core module involving three-carbon compounds (M00002)
  Gluconeogenesis, oxaloacetate => fructose-6P (M00003)
  PRPP biosynthesis, ribose-5P => PRPP (M00005)
  Pentose phosphate pathway, oxidative phase, glucose-6P => ribulose-5P (M00006)
  Glycolysis (Embden-Meyerhof pathway), glucose => pyruvate (M00001)
  Coenzyme A biosynthesis, pantothenate => CoA (M00120)
  UDP-Glc biosynthesis, Glc => UDP-Glc (M00549)
  Ascorbate degradation, ascorbate => D-xylulose-5P (M00550)
  Galactose degradation, Leloir pathway, galactose => alpha-D-glucose-1P (M00632)
  UDP-Gal biosynthesis, Gal => UDP-Gal (M00554)
  F-type ATPase, prokaryotes and chloroplasts (M00157)
  V/A-type ATPase, prokaryotes (M00159)
  Fatty acid biosynthesis, elongation (M00083)
  Pyruvate oxidation, pyruvate => acetyl-CoA (M00307)
  Arginine biosynthesis, ornithine => arginine (M00844)
  dTDP-L-Rha biosynthesis, Glc-1P => dTDP-L-Rha (M00793)
  Pyrimidine deoxyribonucleotide biosynthesis, UDP => dTTP (M00938)
  UDP-GlcNAc biosynthesis, prokaryotes, Fru-6P => UDP-GlcNAc (M00909)
  UDP-MurNAc biosynthesis, Fru-6P => UDP-MurNAc (M00995)

[Related pathways]
  Glycolysis / Gluconeogenesis; Citrate cycle (TCA cycle); Pentose phosphate pathway; Pentose and glucuronate interconversions; Fructose and mannose metabolism; Galactose metabolism; Ascorbate and aldarate metabolism; Fatty acid biosynthesis; Secondary bile acid biosynthesis; Ubiquinone and other terpenoid-quinone biosynthesis; Oxidative phosphorylation; Arginine biosynthesis; Purine metabolism; Pyrimidine metabolism; Alanine, aspartate and glutamate metabolism; Glycine, serine and threonine metabolism; Monobactam biosynthesis; Cysteine and methionine metabolism; Valine, leucine and isoleucine degradation; Valine, leucine and isoleucine biosynthesis; Lysine biosynthesis; Lysine degradation; Arginine and proline metabolism; Tyrosine metabolism; Phenylalanine metabolism; Chlorocyclohexane and chlorobenzene degradation; Benzoate degradation; Tryptophan metabolism; Phenylalanine, tyrosine and tryptophan biosynthesis; Selenocompound metabolism; Cyanoamino acid metabolism; D-Amino acid metabolism; Glutathione metabolism; Starch and sucrose metabolism; Other glycan degradation; Amino sugar and nucleotide sugar metabolism; Streptomycin biosynthesis; Polyketide sugar unit biosynthesis; Acarbose and validamycin biosynthesis; O-Antigen nucleotide sugar biosynthesis; O-Antigen repeat unit biosynthesis; Exopolysaccharide biosynthesis; Peptidoglycan biosynthesis; Teichoic acid biosynthesis; Glycerolipid metabolism; Inositol phosphate metabolism; Glycerophospholipid metabolism; Sphingolipid metabolism; Pyruvate metabolism; Xylene degradation; Chloroalkane and chloroalkene degradation; Naphthalene degradation; Aminobenzoate degradation; Glyoxylate and dicarboxylate metabolism; Propanoate metabolism; Styrene degradation; Butanoate metabolism; One carbon pool by folate; Methane metabolism; Carbon fixation by Calvin cycle; Other carbon fixation pathways; Thiamine metabolism; Riboflavin metabolism; Vitamin B6 metabolism; Nicotinate and nicotinamide metabolism; Pantothenate and CoA biosynthesis; Biotin metabolism; Lipoic acid metabolism; Folate biosynthesis; Porphyrin metabolism; Terpenoid backbone biosynthesis; Carotenoid biosynthesis; Nitrogen metabolism; Sulfur metabolism; Degradation of flavonoids; Biosynthesis of various plant secondary metabolites
